Glycerophospholipid metabolism in Marvinbryantia formatexigens DSM 14469
Subsystem of 478749.18 (emmamglass/ProbioticsAndWomensHealth), a genome-scale metabolic model of Marvinbryantia formatexigens DSM 14469. It holds 12 reactions and 20 genes.
The model file names no subsystems; reactions are grouped by the subsystem or pathway that their identifiers have in BiGG, VMH, KEGG or MetaCyc, so a group may be only a fragment of its pathway.
The model names genes by KEGG entries, such as fsi:Flexsi_0525. These are probably homologs, not this organism's own genes.

1. Phosphatidylcholine phosphatidohydrolase, EC 3.1.4.4
   Lecithin + H2O <-> Choline + H+ + 1,2-diacyl-sn-glycerol 3-phosphate  (cytosol)
   Genes: fsi:Flexsi_0525

2. Phosphatidylethanolamine phosphatidohydrolase, EC 3.1.4.4
   Phosphatidylethanolamine + H2O <-> 1,2-diacyl-sn-glycerol 3-phosphate + H+ + Aminoethanol  (cytosol)
   Genes: fsi:Flexsi_0525

3. Ethanolamine Ammonia-Lyase (Acetaldehyde-Forming), EC 4.3.1.7
   Aminoethanol -> NH3 + Acetaldehyde  (cytosol)
   Genes: fpla:A4U99_13315 or fpla:A4U99_13320 or fpla:A4U99_13310

4. CTP:phosphatidate cytidyltransferase, EC 2.7.7.41
   CTP + 1,2-diacyl-sn-glycerol 3-phosphate <-> CDP-diacylglycerol + PPi  (cytosol)
   Genes: rob:CK5_30110

5. CDPdiacylglycerol:sn-glycerol-3-phosphate 3-phosphatidyltransferase, EC 2.7.8.5
   Glycerol-3-phosphate + CDP-diacylglycerol <-> Phosphatidylglycerophosphate + CMP + H+  (cytosol)
   Genes: rob:CK5_25400

6. cardiolipin synthase, EC 2.7.8.-
   2 Phosphatidylglycerol <-> Glycerol + Cardiolipin  (cytosol)
   Genes: xph:XppCFBP6546_13635 or bmec:WJ16_13970 or byl:A4V09_02955 or cpf:CPF_0354 or cmiu:B1H56_02490 or anr:Ana3638_18280

7. Phsophatidyl-L-serine carboxy-lyase, EC 4.1.1.65
   ps_BS + H+ <-> CO2 + Phosphatidylethanolamine  (cytosol)
   Genes: lwl:FHG68_12300 or lbj:LBJ_1632

8. Glycerophosphodiester phosphodiesterase (Glycerophosphoethanolamine), EC 3.1.4.2, 3.1.4.46
   Glycerophosphoethanolamine + H2O -> H+ + Glycerol-3-phosphate + Aminoethanol  (cytosol)
   Genes: arf:AR1Y2_2897 or bcf:bcf_13095 or acac:EYQ97_03840 or rix:RO1_18880

9. CTP:sn-glycerol-3-phosphate cytidylyltransferase, EC 2.7.7.39
   CTP + Glycerol-3-phosphate <-> CDPglycerol + PPi  (cytosol)
   Genes: acac:EYQ97_03915

10. 1.1.1.8-RXN, EC 1.1.1.94
   NAD + Glycerol-3-phosphate <-> NADH + H+ + Glycerone-phosphate  (cytosol)
   Genes: rgn:RGna_02110

11. Glycerol-3-Phosphate Dehydrogenase (Nad(P)+)-(Nadp), EC 1.1.1.94
   NADP + Glycerol-3-phosphate <-> NADPH + H+ + Glycerone-phosphate  (cytosol)
   Genes: rgn:RGna_02110

12. Sn-Glycero-3-Phosphocholine Glycerophosphohydrolase, EC 3.1.4.2, 3.1.4.46
   Glycerophosphocholine + H2O -> H+ + Glycerol-3-phosphate + Choline  (cytosol)
   Genes: arf:AR1Y2_2897 or bcf:bcf_13095 or acac:EYQ97_03840 or rix:RO1_18880